One subsystem of Model Exported from COBRA Toolbox (emilpaulitz/PCM), a genome-scale metabolic model of an organism or community that the file does not name: 8 reactions and 4 genes.

- D-Fructose 6-phosphate + Glyceraldehyde 3-phosphate => 2 H+, proton + Xylulose 5-phosphate + Erythrose 4-phosphate in the chloroplast. D-Fructose 6-phosphate:D-glyceraldehyde-3-phosphate glycolaldehyde transferase (EC 2.2.1.1), encoded by ATYo_0_2G43730.
- 2 H+, proton + Xylulose 5-phosphate + Erythrose 4-phosphate => D-Fructose 6-phosphate + Glyceraldehyde 3-phosphate in the chloroplast. D-Fructose 6-phosphate:D-glyceraldehyde-3-phosphate glycolaldehyde transferase (reversible) (EC 2.2.1.1), encoded by ATYo_0_2G43730.
- D-Fructose 6-phosphate + Glyceraldehyde 3-phosphate => 2 H+, proton + Xylulose 5-phosphate + Erythrose 4-phosphate in the chloroplast. D-Fructose 6-phosphate:D-glyceraldehyde-3-phosphate glycolaldehyde transferase (EC 2.2.1.1), encoded by ATYo_0_3G55460.
- 2 H+, proton + Xylulose 5-phosphate + Erythrose 4-phosphate => D-Fructose 6-phosphate + Glyceraldehyde 3-phosphate in the chloroplast. D-Fructose 6-phosphate:D-glyceraldehyde-3-phosphate glycolaldehyde transferase (reversible) (EC 2.2.1.1), encoded by ATYo_0_3G55460.
- D-Fructose 6-phosphate + Erythrose 4-phosphate => 2 H+, proton + Glyceraldehyde 3-phosphate + Sedoheptulose 7-phosphate in the chloroplast. sedoheptulose-7-phosphate:D-glyceraldehyde-3-phosphate glyceronetransferase (reversible) (EC 2.2.1.2), encoded by ATYo_0_5G21180.
- 2 H+, proton + Glyceraldehyde 3-phosphate + Sedoheptulose 7-phosphate => D-Fructose 6-phosphate + Erythrose 4-phosphate in the chloroplast. sedoheptulose-7-phosphate:D-glyceraldehyde-3-phosphate glyceronetransferase (EC 2.2.1.2), encoded by ATYo_0_5G21180.
- Xylulose 5-phosphate => Ribulose 5-phosphate in the chloroplast. D-Ribulose-5-phosphate 3-epimerase (reversible) (EC 5.1.3.1), encoded by ATYo_0_5G60060.
- Ribulose 5-phosphate => Xylulose 5-phosphate in the chloroplast. D-Ribulose-5-phosphate 3-epimerase (EC 5.1.3.1), encoded by ATYo_0_5G60060.

Subsystem: MetaCyc:pentose phosphate pathway (non-oxidative branch) I